AGORA2 Pseudomonas putida BIRD 1: Glyoxylate and dicarboxylate metabolism
Organism: Pseudomonas putida BIRD 1
16 reactions and 29 genes.
Reactions are grouped by the subsystem they have in other AGORA2 strains.

1. formamidase (FORAMD), EC 3.5.1.49
   Formamide + H2O → Formate + Ammonium  (cytoplasm)

2. Formate Dehydrogenase (FDH), EC 1.2.1.2
   Formate + NAD+ → CO2 + NADH  (cytoplasm)
   Genes: PPUBIRD1_RS02660 or PPUBIRD1_RS02650 or PPUBIRD1_RS02645 or PPUBIRD1_RS02655 or PPUBIRD1_RS01415 or PPUBIRD1_RS06585 or PPUBIRD1_RS01420

3. glu-L[c]:ferredoxin oxidoreductase (transaminating) (GLFRDO), EC 1.4.7.1
   Oxidized ferredoxin + 2 L-glutamate ⇌ 2-Oxoglutarate + Reduced ferredoxin + L-glutamine  (cytoplasm)
   Genes: 931281.3.1118_5.peg or 931281.3.303_5.peg

4. Glyoxylate synthase, reversible (GLXS), EC 2.3.3.9
   CoA + H+ + L-malate ⇌ Acetyl-CoA + glyoxylate + H2O  (cytoplasm)
   Genes: 931281.3.398_45.peg

5. glyoxalate carboligase (GLXCL), EC 4.1.1.47
   2 glyoxylate + H+ → 2-Hydroxy-3-oxopropanoate + CO2  (cytoplasm)
   Genes: PPUBIRD1_RS07850

6. hydroxypyruvate isomerase (HPYRI), EC 5.3.1.22
   3-hydroxypyruvate ⇌ 2-Hydroxy-3-oxopropanoate  (cytoplasm)
   Genes: PPUBIRD1_RS07845

7. tartronate semialdehyde reductase irreversible (TRSAR)
   2-Hydroxy-3-oxopropanoate + H+ + NADH → D-glycerate + NAD+  (cytoplasm)
   Genes: PPUBIRD1_RS07840

8. tartronate semialdehyde reductase, NADP (TRSARry), EC 1.1.1.60
   2-Hydroxy-3-oxopropanoate + H+ + NADPH ⇌ D-glycerate + NADP+  (cytoplasm)
   Genes: PPUBIRD1_RS07840

9. Glyoxylate Oxidase (GLXO1)
   glyoxylate + H2O + NAD+ → 2 H+ + NADH + oxalate(2-)  (cytoplasm)
   Genes: PPUBIRD1_RS11810 or PPUBIRD1_RS10895 or PPUBIRD1_RS10695 or PPUBIRD1_RS02995 or PPUBIRD1_RS15200 or PPUBIRD1_RS24795 or PPUBIRD1_RS03825 or PPUBIRD1_RS25585 or PPUBIRD1_RS15655

10. Glycolate dehydrogenase (NAD) (GLYCLTDx), EC 1.1.1.26
   glyoxylate + H+ + NADH → glycolate + NAD+  (cytoplasm)
   Genes: (PPUBIRD1_RS19815 or PPUBIRD1_RS21705) and PPUBIRD1_RS21705

11. Glycolate oxidase (GLYCTO1), EC 1.1.3.15
   glycolate + O2 → glyoxylate + Hydrogen peroxide  (cytoplasm)
   Genes: unknown gene and PPUBIRD1_RS10235

12. Glycolate Dehydrogenase (NADP) (GLYCLTDy), EC 1.1.1.79
   glyoxylate + H+ + NADPH → glycolate + NADP+  (cytoplasm)
   Genes: PPUBIRD1_RS21705 and (PPUBIRD1_RS19815 or PPUBIRD1_RS21705)

13. Glycolate oxidase (GLYCTO2), EC 1.1.3.15
   glycolate + Ubiquinone-8 → glyoxylate + Ubiquinol-8  (cytoplasm)
   Genes: PPUBIRD1_RS10230 and PPUBIRD1_RS10225 and PPUBIRD1_RS10235

14. Glycolate oxidase (GLYCTO3), EC 1.1.3.15
   glycolate + Menaquinone 8 → glyoxylate + Menaquinol 8  (cytoplasm)
   Genes: PPUBIRD1_RS10225 and PPUBIRD1_RS10235 and PPUBIRD1_RS10230

15. Glycolate oxidase (GLYCTO4), EC 1.1.3.15
   2-Demethylmenaquinone 8 + glycolate → 2-Demethylmenaquinol 8 + glyoxylate  (cytoplasm)
   Genes: PPUBIRD1_RS10230 and PPUBIRD1_RS10235 and PPUBIRD1_RS10225

16. Phosphoglycolate Phosphatase (PGLYCP), EC 3.1.3.18
   2-phosphonatoglycolate(3-) + H2O → glycolate + phosphate  (cytoplasm)
   Genes: PPUBIRD1_RS02250 or PPUBIRD1_RS00595

Genes: PPUBIRD1_RS02660, PPUBIRD1_RS02650, PPUBIRD1_RS02645, PPUBIRD1_RS02655, PPUBIRD1_RS01415, PPUBIRD1_RS06585, PPUBIRD1_RS01420, 931281.3.1118_5.peg, 931281.3.303_5.peg, PPUBIRD1_RS07850, PPUBIRD1_RS11810, PPUBIRD1_RS10895, PPUBIRD1_RS10695, PPUBIRD1_RS02995, PPUBIRD1_RS15200, PPUBIRD1_RS24795, PPUBIRD1_RS03825, PPUBIRD1_RS25585, PPUBIRD1_RS15655, 931281.3.398_45.peg, PPUBIRD1_RS19815, PPUBIRD1_RS21705, PPUBIRD1_RS10235, PPUBIRD1_RS10230, PPUBIRD1_RS10225, PPUBIRD1_RS07845, PPUBIRD1_RS02250, PPUBIRD1_RS00595, PPUBIRD1_RS07840